Psychrobacter_sp__A1_bc48__testmultiplegenomes_RAST_fbamodel_SEED_model (TheMEMOLab/SalmonMicrobialGenomeAtlas_SMGA): Arginine and proline metabolism
Organism: Psychrobacter sp.
21 reactions and 24 genes.
The model file names no subsystems; reactions are grouped by the subsystem or pathway that their identifiers have in BiGG, VMH, KEGG or MetaCyc, so a group may be only a fragment of its pathway.

1. L-Arginine iminohydrolase (rxn00395_c0), EC 3.5.3.6
   H2O + L-Arginine → NH3 + Citrulline  (cytosol_0)
   Genes: Psychrobacter_sp._A1_bc48__testmultiplegenomes.RAST.CDS.1472

2. N2-Acetyl-L-ornithine:2-oxoglutarate aminotransferase (rxn01637_c0), EC 2.6.1.11
   2-Oxoglutarate + N-Acetylornithine ⇌ L-Glutamate + 2-Acetamido-5-oxopentanoate  (cytosol_0)
   Genes: Psychrobacter_sp._A1_bc48__testmultiplegenomes.RAST.CDS.1696

3. ATP:L-glutamate 5-phosphotransferase (rxn00179_c0), EC 2.7.2.11
   ATP + L-Glutamate → ADP + L-Glutamyl 5-phosphate  (cytosol_0)
   Genes: Psychrobacter_sp._A1_bc48__testmultiplegenomes.RAST.CDS.2424

4. L glutamate 5 semialdehyde NADP plus 5 oxidoreductase phosphorylating (rxn02373_c0), EC 1.2.1.41
   NADPH + H+ + L-Glutamyl 5-phosphate → NADP + Phosphate + L-Glutamate5-semialdehyde  (cytosol_0)
   Genes: Psychrobacter_sp._A1_bc48__testmultiplegenomes.RAST.CDS.638 or Psychrobacter_sp._A1_bc48__testmultiplegenomes.RAST.CDS.639

5. L-glutamate 5-semialdehyde dehydratase (spontaneous) (rxn02374_c0)
   L-Glutamate5-semialdehyde → H2O + H+ + 1-Pyrroline-5-carboxylate  (cytosol_0)
   Genes: unknown gene

6. Proline dehydrogenase (rxn09188_c0), EC 1.5.99.8
   FAD + L-Proline ⇌ FADH2 + 1-Pyrroline-5-carboxylate  (cytosol_0)
   Genes: Psychrobacter_sp._A1_bc48__testmultiplegenomes.RAST.CDS.2049 or Psychrobacter_sp._A1_bc48__testmultiplegenomes.RAST.CDS.2050

7. L-Proline:NADP+ 5-oxidoreductase (rxn00931_c0), EC 1.5.1.2
   NADP + L-Proline ⇌ NADPH + 2 H+ + 1-Pyrroline-5-carboxylate  (cytosol_0)
   Genes: Psychrobacter_sp._A1_bc48__testmultiplegenomes.RAST.CDS.463

8. L-Proline:NAD+ 5-oxidoreductase (rxn00929_c0), EC 1.5.1.2
   NAD + L-Proline ⇌ NADH + 2 H+ + 1-Pyrroline-5-carboxylate  (cytosol_0)
   Genes: Psychrobacter_sp._A1_bc48__testmultiplegenomes.RAST.CDS.463

9. L-Glutamate 5-semialdehyde:NAD+ oxidoreductase (rxn00183_c0), EC 1.2.1.88, 1.5.1.12
   H2O + NAD + L-Glutamate5-semialdehyde → NADH + L-Glutamate + 2 H+  (cytosol_0)
   Genes: Psychrobacter_sp._A1_bc48__testmultiplegenomes.RAST.CDS.2050 or Psychrobacter_sp._A1_bc48__testmultiplegenomes.RAST.CDS.2049

10. Acetyl-CoA:L-glutamate N-acetyltransferase (rxn00192_c0), EC 2.3.1.1
   Acetyl-CoA + L-Glutamate → CoA + H+ + N-Acetyl-L-glutamate  (cytosol_0)
   Genes: (Psychrobacter_sp._A1_bc48__testmultiplegenomes.RAST.CDS.1976 or Psychrobacter_sp._A1_bc48__testmultiplegenomes.RAST.CDS.110) or (Psychrobacter_sp._A1_bc48__testmultiplegenomes.RAST.CDS.2661 or Psychrobacter_sp._A1_bc48__testmultiplegenomes.RAST.CDS.3062)

11. N2-Acetyl-L-ornithine:L-glutamate N-acetyltransferase (rxn01636_c0), EC 2.3.1.35
   L-Glutamate + N-Acetylornithine ⇌ Ornithine + N-Acetyl-L-glutamate  (cytosol_0)
   Genes: Psychrobacter_sp._A1_bc48__testmultiplegenomes.RAST.CDS.1976

12. L ornithine carboxy lyase putrescine forming (rxn00470_c0), EC 4.1.1.17
   Ornithine + H+ → CO2 + Putrescine  (cytosol_0)
   Genes: Psychrobacter_sp._A1_bc48__testmultiplegenomes.RAST.CDS.254

13. carboxyspermidine NADP plus oxidoreductase (rxn15947_c0), EC 1.5.1.-, 1.5.1.43
   NADPH + H+ + Putrescine + L-Aspartate4-semialdehyde ⇌ H2O + NADP + (2S)-2-amino-5-[(3-aminopropyl)amino]pentanoate  (cytosol_0)
   Genes: Psychrobacter_sp._A1_bc48__testmultiplegenomes.RAST.CDS.1554

14. carboxyspermidine carboxy-lyase (spermidine-forming) (rxn15949_c0), EC 4.1.1.-, 4.1.1.96
   H+ + (2S)-2-amino-5-[(3-aminopropyl)amino]pentanoate → CO2 + Spermidine  (cytosol_0)
   Genes: Psychrobacter_sp._A1_bc48__testmultiplegenomes.RAST.CDS.1553

15. L ornithine ammonia lyase cyclizing L proline forming (rxn00471_c0), EC 4.3.1.12
   Ornithine → NH3 + L-Proline  (cytosol_0)
   Genes: Psychrobacter_sp._A1_bc48__testmultiplegenomes.RAST.CDS.2033

16. Carbamoyl-phosphate:L-ornithine carbamoyltransferase (rxn01019_c0), EC 2.1.3.3
   Ornithine + Carbamoylphosphate → Phosphate + H+ + Citrulline  (cytosol_0)
   Genes: Psychrobacter_sp._A1_bc48__testmultiplegenomes.RAST.CDS.1603 or Psychrobacter_sp._A1_bc48__testmultiplegenomes.RAST.CDS.1471

17. ATP:N-acetyl-L-glutamate 5-phosphotransferase (rxn01917_c0), EC 2.7.2.8
   ATP + N-Acetyl-L-glutamate ⇌ ADP + n-acetylglutamyl-phosphate  (cytosol_0)
   Genes: Psychrobacter_sp._A1_bc48__testmultiplegenomes.RAST.CDS.937

18. N acetyl L glutamate 5 semialdehyde NADP plus 5 oxidoreductase phosphrylating (rxn02465_c0), EC 1.2.1.38
   NADPH + H+ + n-acetylglutamyl-phosphate → NADP + Phosphate + 2-Acetamido-5-oxopentanoate  (cytosol_0)
   Genes: Psychrobacter_sp._A1_bc48__testmultiplegenomes.RAST.CDS.2422

19. 4-Aminobutyraldehyde:NAD+ oxidoreductase (rxn01459_c0), EC 1.2.1.3
   H2O + NADP + 4-Aminobutanal → NADPH + 2 H+ + GABA  (cytosol_0)
   Genes: Psychrobacter_sp._A1_bc48__testmultiplegenomes.RAST.CDS.2112 or Psychrobacter_sp._A1_bc48__testmultiplegenomes.RAST.CDS.2547 or Psychrobacter_sp._A1_bc48__testmultiplegenomes.RAST.CDS.1522

20. 4-aminobutanal:NAD+ 1-oxidoreductase (rxn01851_c0), EC 1.2.1.-, 1.2.1.19, 1.2.1.3
   H2O + NAD + 4-Aminobutanal → NADH + 2 H+ + GABA  (cytosol_0)
   Genes: Psychrobacter_sp._A1_bc48__testmultiplegenomes.RAST.CDS.1522 or Psychrobacter_sp._A1_bc48__testmultiplegenomes.RAST.CDS.2547 or Psychrobacter_sp._A1_bc48__testmultiplegenomes.RAST.CDS.2112

21. Urea-1-carboxylate amidohydrolase (rxn00002_c0), EC 3.5.1.54
   H2O + 3 H+ + Allophanate → 2 CO2 + 2 NH3  (cytosol_0)
   Genes: Psychrobacter_sp._A1_bc48__testmultiplegenomes.RAST.CDS.317

Genes: Psychrobacter_sp._A1_bc48__testmultiplegenomes.RAST.CDS.2424, Psychrobacter_sp._A1_bc48__testmultiplegenomes.RAST.CDS.1976, Psychrobacter_sp._A1_bc48__testmultiplegenomes.RAST.CDS.110, Psychrobacter_sp._A1_bc48__testmultiplegenomes.RAST.CDS.2661, Psychrobacter_sp._A1_bc48__testmultiplegenomes.RAST.CDS.3062, Psychrobacter_sp._A1_bc48__testmultiplegenomes.RAST.CDS.254, Psychrobacter_sp._A1_bc48__testmultiplegenomes.RAST.CDS.1472, Psychrobacter_sp._A1_bc48__testmultiplegenomes.RAST.CDS.2033, Psychrobacter_sp._A1_bc48__testmultiplegenomes.RAST.CDS.2049, Psychrobacter_sp._A1_bc48__testmultiplegenomes.RAST.CDS.2050, Psychrobacter_sp._A1_bc48__testmultiplegenomes.RAST.CDS.1696, Psychrobacter_sp._A1_bc48__testmultiplegenomes.RAST.CDS.937, Psychrobacter_sp._A1_bc48__testmultiplegenomes.RAST.CDS.463, Psychrobacter_sp._A1_bc48__testmultiplegenomes.RAST.CDS.2112, Psychrobacter_sp._A1_bc48__testmultiplegenomes.RAST.CDS.2547, Psychrobacter_sp._A1_bc48__testmultiplegenomes.RAST.CDS.1522, Psychrobacter_sp._A1_bc48__testmultiplegenomes.RAST.CDS.638, Psychrobacter_sp._A1_bc48__testmultiplegenomes.RAST.CDS.639, Psychrobacter_sp._A1_bc48__testmultiplegenomes.RAST.CDS.2422, Psychrobacter_sp._A1_bc48__testmultiplegenomes.RAST.CDS.317, Psychrobacter_sp._A1_bc48__testmultiplegenomes.RAST.CDS.1603, Psychrobacter_sp._A1_bc48__testmultiplegenomes.RAST.CDS.1471, Psychrobacter_sp._A1_bc48__testmultiplegenomes.RAST.CDS.1553, Psychrobacter_sp._A1_bc48__testmultiplegenomes.RAST.CDS.1554